# Cardiolipin Biosynthesis CL(i-14:0/a-13:0/i-14:0/18:2(9Z,11Z)) (SMP0060974, PW061924)

Organism: Homo sapiens
Category: Disease

## Summary
Cardiolipin (CL) is an important component of the inner mitochondrial membrane where it constitutes about 20% of the total lipid composition. It is essential for the optimal function of numerous enzymes that are involved in mitochondrial energy metabolism. (Wikipedia) Cardiolipin biosynthesis occurs mainly in the mitochondria, but there also exists an alternative synthesis route for CDP-diacylglycerol that takes place in the endoplasmic reticulum. This second route may supplement this pathway. All membrane-localized enzymes are coloured dark green in the image. First, dihydroxyacetone phosphate (or glycerone phosphate) from glycolysis is used by the cytosolic enzyme glycerol-3-phosphate dehydrogenase [NAD(+)] to synthesize sn-glycerol 3-phosphate. Second, the mitochondrial outer membrane enzyme glycerol-3-phosphate acyltransferase esterifies an acyl-group to the sn-1 position of sn-glycerol 3-phosphate to form 1-acyl-sn-glycerol 3-phosphate (lysophosphatidic acid or LPA). Third, the enzyme 1-acyl-sn-glycerol-3-phosphate acyltransferase converts LPA into phosphatidic acid (PA or 1,2-diacyl-sn-glycerol 3-phosphate) by esterifying an acyl-group to the sn-2 position of the glycerol backbone. PA is then transferred to the inner mitochondrial membrane to continue cardiolipin synthesis. Fourth, magnesium-dependent phosphatidate cytidylyltransferase catalyzes the conversion of PA into CDP-diacylglycerol. Fifth, CDP-diacylglycerol--glycerol-3-phosphate 3-phosphatidyltransferase synthesizes phosphatidylglycerophosphate (PGP). Sixth, phosphatidylglycerophosphatase and protein-tyrosine phosphatase dephosphorylates PGP to form phosphatidylglycerol (PG). Last, cardiolipin synthase catalyzes the synthesis of cardiolipin by transferring a phosphatidyl group from a second CDP-diacylglycerol to PG. It requires a divalent metal cation cofactor. Newly synthesized cardiolipins undergo remodeling, a process carried out by the enzyme tafazzin. A mutated tafazzin gene disrupts this post-synthetic remodeling and causes Barth syndrome (BTHS), an X-linked human disease (PMID: 16973164). BTHS patients seem to lack acyl specificity and consequently, many potential cardiolipin species can exist (PMID: 16226238).

## Reactions and transport
1. NADH + Dihydroxyacetone phosphate + Hydrogen Ion => NAD + Glycerol 3-phosphate; enzyme: Glycerol-3-phosphate dehydrogenase [NAD(+)], cytoplasmic (GPD1)
2. Isotetradecanoyl-CoA + Glycerol 3-phosphate => Coenzyme A + LPA(i-14:0/0:0); enzyme: Glycerol-3-phosphate acyltransferase 1, mitochondrial (GPAM)
3. LPA(i-14:0/0:0) + Anteisotridecanoyl-CoA => Coenzyme A + PA(i-14:0/a-13:0); enzyme: 1-acyl-sn-glycerol-3-phosphate acyltransferase epsilon (AGPAT5)
4. Cytidine triphosphate + PA(i-14:0/a-13:0) => CDP-DG(i-14:0/a-13:0) + Pyrophosphate; enzyme: Phosphatidate cytidylyltransferase 2 (CDS2); EC 2.7.7.41
5. CDP-DG(i-14:0/a-13:0) + Glycerol 3-phosphate => Cytidine monophosphate + PGP(i-14:0/a-13:0); enzyme: CDP-diacylglycerol--glycerol-3-phosphate 3-phosphatidyltransferase, mitochondrial (PGS1); EC 2.7.8.5
6. Water + PGP(i-14:0/a-13:0) => PG(i-14:0/a-13:0) + Phosphate; enzyme: Phosphatidylglycerophosphatase and protein-tyrosine phosphatase 1 (PTPMT1)
7. CDP-DG(i-14:0/18:2(9Z,11Z)) + PG(i-14:0/a-13:0) => Cytidine monophosphate + CL(i-14:0/a-13:0/i-14:0/18:2(9Z,11Z)); enzyme: Cardiolipin synthase (CRLS1)

## Linked pathways
Glycolysis via Dihydroxyacetone phosphate

## Proteins
Phosphatidate cytidylyltransferase 2 (CDS2, O95674); Cardiolipin synthase (CRLS1, Q9UJA2); CDP-diacylglycerol--glycerol-3-phosphate 3-phosphatidyltransferase, mitochondrial (PGS1, Q32NB8); Glycerol-3-phosphate acyltransferase 1, mitochondrial (GPAM, Q9HCL2); Glycerol-3-phosphate dehydrogenase [NAD(+)], cytoplasmic (GPD1, P21695); Phosphatidylglycerophosphatase and protein-tyrosine phosphatase 1 (PTPMT1, Q8WUK0); 1-acyl-sn-glycerol-3-phosphate acyltransferase epsilon (AGPAT5, Q9NUQ2)

## Metabolites
Anteisotridecanoyl-CoA; CDP-DG(i-14:0/18:2(9Z,11Z)); CDP-DG(i-14:0/a-13:0); CL(i-14:0/a-13:0/i-14:0/18:2(9Z,11Z)); Coenzyme A; Cytidine monophosphate; Cytidine triphosphate; Dihydroxyacetone phosphate; Glycerol 3-phosphate; Hydrogen Ion; Isotetradecanoyl-CoA; LPA(i-14:0/0:0); NAD; NADH; PA(i-14:0/a-13:0); PG(i-14:0/a-13:0); PGP(i-14:0/a-13:0); Phosphate; Pyrophosphate; Water

## References
PMID 16678169, PMID 21173190, PMID 22409430, PMID 18238778, PMID 16460752, PMID 24549054, PMID 7772607, PMID 14702039, PMID 17974005